Generated by homology with MetaCyc database (JunGeng/Microbiota-D3): inosine-5'-phosphate biosynthesis II
Organism: Alistipes sp. HGB5
5 reactions and 5 genes.

1. inosine monophosphate cyclohydrolase;IMP cyclohydrolase (IMPCYCLOHYDROLASE-RXN), EC 3.5.4.10
   IMP + H2O <-> 5-formamido-1-(5-phospho-D-ribosyl)-imidazole-4-carboxamide  (system)
   Genes: WP_009597345.1

2. phosphoribosylaminoimidazolecarboxamide formyltransferase;AICAR transformylase;aminoimidazole carboxamide ribonucleotide formyltransferase (AICARTRANSFORM-RXN), EC 2.1.2.3
   5-amino-1-(5-phospho-D-ribosyl)imidazole-4-carboxamide + FORMYL-THF-GLU-N <-> 5-formamido-1-(5-phospho-D-ribosyl)-imidazole-4-carboxamide + H4PteGlun  (system)
   Genes: WP_009597345.1

3. phosphoribosylaminoimidazole carboxylase (AIRCARBOXY-RXN), EC 4.1.1.21
   5-amino-1-(5-phospho-D-ribosyl)imidazole-4-carboxylate + 2 H+ <-> 5-amino-1-(5-phospho-beta-D-ribosyl)imidazole + CO2  (system)
   Genes: WP_009597368.1 or WP_009597424.1

4. phosphoribosylaminoimidazole-succinocarboxamide synthase;phosphoribosylamidoimidazole-succinocarboxamide synthetase (SAICARSYN-RXN), EC 6.3.2.6
   ATP + L-aspartate + 5-amino-1-(5-phospho-D-ribosyl)imidazole-4-carboxylate -> ADP + 5'-phosphoribosyl-4-(N-succinocarboxamide)-5-aminoimidazole + H+ + phosphate  (system)
   Genes: WP_009597338.1

5. adenylosuccinate lyase;SAICAR lyase;5'-phosphoribosyl-4-(N-succinocarboxamide)-5-aminoimidazole lyase (AICARSYN-RXN), EC 4.3.2.2
   5'-phosphoribosyl-4-(N-succinocarboxamide)-5-aminoimidazole <-> 5-amino-1-(5-phospho-D-ribosyl)imidazole-4-carboxamide + fumarate  (system)
   Genes: WP_009597786.1

Genes: WP_009597345.1, WP_009597368.1, WP_009597424.1, WP_009597786.1, WP_009597338.1